One subsystem of KBase model GCF_001078275.1, a genome-scale metabolic model of Bordetella hinzii: 13 reactions and 10 genes.
The model file names no subsystems; reactions are grouped by the subsystem or pathway that their identifiers have in BiGG, VMH, KEGG or MetaCyc, so a group may be only a fragment of its pathway.

reaction | equation | compartment | EC | gene rule | PMID
chorismate:L-glutamine aminotransferase | L-Glutamine + Chorismate <=> L-Glutamate + ADC | cytosol | 2.6.1.85 | ACR54_RS21555 or ACR54_RS21555 or (ACR54_RS18845 and ACR54_RS18850) | -
7,8-dihydropteroate:L-glutamate ligase (ADP-forming) | ATP + L-Glutamate + Dihydropteroate => ADP + Phosphate + H+ + Dihydrofolate | cytosol | 6.3.2.12, 6.3.2.17 | ACR54_RS13135 | -
Tetrahydrofolate:L-glutamate gamma-ligase (ADP-forming) | ATP + L-Glutamate + Tetrahydrofolate => ADP + Phosphate + H+ + THF-L-glutamate | cytosol | 6.3.2.17 | ACR54_RS13135 | -
4-amino-4-deoxychorismate pyruvate-lyase | ADC => Pyruvate + H+ + ABEE | cytosol | 4.1.3.38 | ACR54_RS18850 | -
2-amino-4-hydroxy-6-hydroxymethyl-7,8-dihydropteridine-diphosphate:4-aminobenzoate 2-amino-4-hydroxydihydropteridine-6-methenyltransferase | ABEE + 2-Amino-4-hydroxy-6-hydroxymethyl-7-8-dihydropteridinediphosphate => PPi + H+ + Dihydropteroate | cytosol | 2.5.1.15 | ACR54_RS07910 | -
2-amino-4-hydroxy-6-hydroxymethyl-7,8-dihydropteridine:4-aminobenzoate 2-amino-4-hydroxydihydropteridine-6-methenyltransferase | ABEE + 6-hydroxymethyl dihydropterin <=> H2O + Dihydropteroate | cytosol | 2.5.1.15 | ACR54_RS07910 | -
GTP 8,9-hydrolase | H2O + GTP => Formamidopyrimidine nucleoside triphosphate | cytosol | 3.5.4.16 | ACR54_RS14555 | -
formamidopyrimidine nucleoside triphosphate amidohydrolase | H2O + Formamidopyrimidine nucleoside triphosphate <=> Formate + H+ + 2,5-Diaminopyrimidine nucleoside triphosphate | cytosol | 3.5.4.16 | ACR54_RS14555 | -
2,5-Diaminopyrimidine nucleoside triphosphate mutase | 2,5-Diaminopyrimidine nucleoside triphosphate <=> 2,5-Diamino-6-(5'-triphosphoryl-3',4'-trihydroxy-2'-oxopentyl)- amino-4-oxopyrimidine | cytosol | 3.5.4.16 | ACR54_RS14555 | -
2-Amino-4-hydroxy-6-(erythro-1,2,3-trihydroxypropyl) dihydropteridine triphosphate hydrolase | 2,5-Diamino-6-(5'-triphosphoryl-3',4'-trihydroxy-2'-oxopentyl)- amino-4-oxopyrimidine => H2O + 7,8-Dihydroneopterin 3'-triphosphate | cytosol | 3.5.4.16 | ACR54_RS14555 | -
2-Amino-4-hydroxy-6-(erythro-1,2,3-trihydroxypropyl) dihydropteridine triphosphate phosphohydrolase (alkaline optimum) | 3 H2O + 7,8-Dihydroneopterin 3'-triphosphate => 3 Phosphate + 3 H+ + Dihydroneopterin | cytosol | 3.1.3.1 | ACR54_RS17500 and ACR54_RS10120 | -
2-amino-4-hydroxy-6-(D-erythro-1,2,3-trihydroxypropyl)-7,8-dihydropteridine glycolaldehyde-lyase | Dihydroneopterin <=> Glycolaldehyde + 6-hydroxymethyl dihydropterin | cytosol | 4.1.2.25 | ACR54_RS21505 | -
ATP:2-amino-4-hydroxy-6-hydroxymethyl-7,8-dihydropteridine 6'-pyrophosphotransferase | ATP + 6-hydroxymethyl dihydropterin <=> AMP + H+ + 2-Amino-4-hydroxy-6-hydroxymethyl-7-8-dihydropteridinediphosphate | cytosol | 2.7.6.3 | ACR54_RS19010 | -

Subsystem: Folate biosynthesis